Folate transport and metabolism - Staphylococcus aureus subsp. aureus TW20 (MRSA)
KEGG pathway suw04981
Organism: Staphylococcus aureus subsp. aureus TW20 (MRSA) (Prokaryotes > Bacteria > Bacilli > Staphylococcus)
Derived from the reference map by orthology, which does not show that the pathway is active here.
Class: Organismal Systems > Digestive system

Genes:
SATW20_15460: 5-formyltetrahydrofolate cyclo-ligase familyprotein [K01934; EC 6.3.3.2]
dfrB (SATW20_14270): dihydrofolate reductase type I [K00287; EC 1.5.1.3]
glyA (SATW20_22510): serine hydroxymethyltransferase [K00600; EC 2.1.2.1]
thyA (SATW20_14280): thymidylate synthase [K00560; EC 2.1.1.45]
